D-Glutamine and D-glutamate metabolism in Agarivorans gilvus
Subsystem of KBase model GCF_001420915.1, a genome-scale metabolic model of Agarivorans gilvus. It holds 3 reactions and 3 genes.
The model file names no subsystems; reactions are grouped by the subsystem or pathway that their identifiers have in BiGG, VMH, KEGG or MetaCyc, so a group may be only a fragment of its pathway.

reaction | equation | compartment | EC | gene rule | PMID
UDP-N-acetylmuramate:L-alanine ligase (ADP-forming) | ATP + L-Alanine + UDP-MurNAc → ADP + Phosphate + H+ + UDP-N-acetylmuramoyl-L-alanine | cytosol | 6.3.2.8 | AR383_RS08820 | -
UDP-N-acetylmuramoyl-L-alanine:D-glutamate ligase(ADP-forming) | ATP + D-Glutamate + UDP-N-acetylmuramoyl-L-alanine → ADP + Phosphate + H+ + UDP-N-acetylmuramoyl-L-alanyl-D-glutamate | cytosol | 6.3.2.9 | AR383_RS08835 | -
glutamate racemase | L-Glutamate ⇌ D-Glutamate | cytosol | 5.1.1.3 | AR383_RS15130 | -

Genes: AR383_RS08820, AR383_RS08835, AR383_RS15130